Folate biosynthesis in Atopobium parvulum (strain ATCC 33793 / DSM 20469 / JCM 10300 / VPI 0546)
Subsystem of Path2Models BMID000000140485, a genome-scale metabolic model of Atopobium parvulum (strain ATCC 33793 / DSM 20469 / JCM 10300 / VPI 0546). It holds 18 reactions and 10 genes.
The model assigns no subsystems; reactions are grouped by the KEGG pathway of their KEGG reaction, so a group may be only a fragment of its pathway. Arrows are two-way because the pipeline did not curate directions.

reaction | equation | compartment | EC | gene rule | PMID
dihydrofolate:NAD+ oxidoreductase | H(+) + NADH(2-) + folate ⇌ dihydrofolate(2-) + NAD(+) | intracellular | 1.5.1.3 | APAR_RS03255 [Apar_0631] | -
5,6,7,8-tetrahydrofolate:NAD+ oxidoreductase | H(+) + NADH(2-) + dihydrofolate(2-) ⇌ (6S)-5,6,7,8-tetrahydrofolate + NAD(+) | intracellular | 1.5.1.3 | APAR_RS03255 [Apar_0631] | -
5,6,7,8-tetrahydrofolate:NAD+ oxidoreductase | 2 H(+) + 2 NADH(2-) + folate ⇌ (6S)-5,6,7,8-tetrahydrofolate + 2 NAD(+) | intracellular | 1.5.1.3 | APAR_RS03255 [Apar_0631] | -
5,6,7,8-tetrahydrofolate:NADP+ oxidoreductase | H(+) + dihydrofolate(2-) + NADPH ⇌ NADP(+) + (6S)-5,6,7,8-tetrahydrofolate | intracellular | 1.5.1.3 | APAR_RS03255 [Apar_0631] or MetaCyc_GH57_645_MONOMER | -
dihydrofolate:NADP+ oxidoreductase | H(+) + NADPH + folate ⇌ dihydrofolate(2-) + NADP(+) | intracellular | 1.5.1.3 | APAR_RS03255 [Apar_0631] | -
7,8-dihydropteroate:L-glutamate ligase (ADP-forming) | H(+) + dihydrofolate(2-) + ADP + phosphate ⇌ ATP + L-glutamate + 7,8-dihydropteroate | intracellular | 6.3.2.12, 6.3.2.17 | MetaCyc_GH57_647_MONOMER | -
2-amino-4-hydroxy-6-hydroxymethyl-7,8-dihydropteridine-diphosphate:4-aminobenzoate 2-amino-4-hydroxydihydropteridine-6-methenyltransferase | 2-Amino-4-hydroxy-6-hydroxymethyl-7,8-dihydropteridine diphosphate + 4-aminobenzoate ⇌ diphosphate(3-) + 7,8-dihydropteroate | intracellular | 2.5.1.15 | MetaCyc_GH57_116_MONOMER | -
GTP 8,9-lyase (cyclic pyranopterin monophosphate-forming) | H2O + GTP ⇌ diphosphate(3-) + cyclic pyranopterin monophosphate hydrate | intracellular | 4.1.99.18 | moaA [Apar_0257] or moaC [Apar_0258] | -
chorismate:L-glutamine aminotransferase | chorismate(2-) + L-glutamine zwitterion ⇌ 4-amino-4-deoxychorismate(1-) + L-glutamate | intracellular | 2.6.1.85 | - | -
4-amino-4-deoxychorismate pyruvate-lyase | H(+) + pyruvate + 4-aminobenzoate ⇌ 4-amino-4-deoxychorismate(1-) | intracellular | 4.1.3.38 | MetaCyc_GH57_470_MONOMER | -
5,6,7,8-tetrahydrofolate:NADP+ oxidoreductase | 2 H(+) + 2 NADPH + folate ⇌ 2 NADP(+) + (6S)-5,6,7,8-tetrahydrofolate | intracellular | 1.5.1.3 | APAR_RS03255 [Apar_0631] | -
7-aminomethyl-7-carbaguanine:NADP+ oxidoreductase | 3 H(+) + 7-cyano-7-deazaguanine + 2 NADPH ⇌ 7-ammoniomethyl-7-deazaguanine + 2 NADP(+) | intracellular | 1.7.1.13 | - | -
GTP 8,9-hydrolase | H(+) + H2O + GTP ⇌ Formamidopyrimidine nucleoside triphosphate | intracellular | 3.5.4.16 | folE [Apar_0624] | -
formamidopyrimidine nucleoside triphosphate amidohydrolase | H2O + Formamidopyrimidine nucleoside triphosphate ⇌ 2 H(+) + formate + triaminopyrimidine triphosphate | intracellular | 3.5.4.16 | folE [Apar_0624] | -
2,5-Diaminopyrimidine nucleoside triphosphate mutase | H(+) + triaminopyrimidine triphosphate ⇌ 2,5-Diamino-6-(5'-triphosphoryl-3',4'-trihydroxy-2'-oxopentyl)- amino-4-oxopyrimidine | intracellular | 3.5.4.16 | folE [Apar_0624] | -
2-Amino-4-hydroxy-6-(erythro-1,2,3-trihydroxypropyl) dihydropteridine triphosphate hydrolase | H(+) + H2O + 7,8-dihydroneopterin 3'-triphosphate(4-) ⇌ 2,5-Diamino-6-(5'-triphosphoryl-3',4'-trihydroxy-2'-oxopentyl)- amino-4-oxopyrimidine | intracellular | 3.5.4.16 | folE [Apar_0624] | -
2-amino-4-hydroxy-6-(erythro-1,2,3-trihydroxypropyl) dihydropteridine triphosphate lyase | H(+) + triphosphate(4-) + 6-pyruvoyl-5,6,7,8-tetrahydropterin ⇌ H(+) + 7,8-dihydroneopterin 3'-triphosphate(4-) | intracellular | 4.2.3.12 | APAR_RS05580 [Apar_1089] or MetaCyc_GH57_1124_MONOMER | -
7,8-dihydroneopterin 3'-triphosphate acetaldehyde-lyase (6-carboxy-5,6,7,8-tetrahydropterin and triphosphate-forming) | H(+) + H2O + 7,8-dihydroneopterin 3'-triphosphate(4-) ⇌ 2 H(+) + 6-carboxy-5,6,7,8-tetrahydropterin + triphosphate(4-) + acetaldehyde | intracellular | 4.1.2.50 | APAR_RS05580 [Apar_1089] | -

Genes: APAR_RS03255, MetaCyc_GH57_645_MONOMER, folE, APAR_RS05580, MetaCyc_GH57_1124_MONOMER, moaA, moaC, MetaCyc_GH57_116_MONOMER, MetaCyc_GH57_647_MONOMER, MetaCyc_GH57_470_MONOMER